One subsystem of bin_169 (David-Lee86/min-com-choc), a genome-scale metabolic model of an organism or community that the file does not name: 3 reactions and 5 genes.

- H2O + L-arginine => urea + L-ornithine in the cytosol. L-Arginine amidinohydrolase, encoded by bin_169_contig18_59537_60637_+.
- L-ornithine + 2-oxoglutarate <=> L-glutamate + L-glutamate-5-semialdehyde in the cytosol. Ornithine--oxo-glutarate aminotransferase, no gene assigned.
- L-glutamate-5-semialdehyde + H2O + NAD+ => L-glutamate + NADH + 2 H+ in the cytosol. L-Glutamate 5-semialdehyde:NAD+ oxidoreductase, encoded by (bin_169_contig69_92929_93801_+) or (bin_169_contig69_90884_92914_+) or (bin_169_contig69_93806_94345_+) or (bin_169_contig69_90201_90884_+).

Genes: bin_169_contig18_59537_60637_+, bin_169_contig69_92929_93801_+, bin_169_contig69_90884_92914_+, bin_169_contig69_93806_94345_+, bin_169_contig69_90201_90884_+

Subsystem: L-arginine degradation I (arginase pathway)